One subsystem of Path2Models BMID000000141347, a genome-scale metabolic model of Idiomarina loihiensis (strain ATCC BAA-735 / DSM 15497 / L2-TR): 25 reactions and 39 genes.
The model assigns no subsystems; reactions are grouped by the KEGG pathway of their KEGG reaction, so a group may be only a fragment of its pathway. Arrows are two-way because the pipeline did not curate directions.

1. D-fructose-1,6-bisphosphate D-glyceraldehyde-3-phosphate-lyase (glycerone-phosphate-forming), EC 4.1.2.13
   D-fructofuranose 1,6-bisphosphate(4-) <=> D-glyceraldehyde 3-phosphate + glycerone phosphate  (intracellular)
   Genes: fba or MetaCyc_GI0U_2226_MONOMER

2. ATP:D-fructose-6-phosphate 1-phosphotransferase, EC 2.7.1.11
   H(+) + D-fructofuranose 1,6-bisphosphate(4-) + ADP <=> ATP + beta-D-fructofuranose 6-phosphate(2-)  (intracellular)
   Genes: IL_RS06225 or IL_RS11600 or MetaCyc_GI0U_1219_MONOMER

3. D-Fructose-1,6-bisphosphate 1-phosphohydrolase, EC 3.1.3.11
   H2O + D-fructofuranose 1,6-bisphosphate(4-) <=> beta-D-fructofuranose 6-phosphate(2-) + phosphate  (intracellular)
   Genes: IL_RS11600 or IL_RS06225 or MetaCyc_GI0U_2277_MONOMER

4. (S)-malate:NAD+ oxidoreductase, EC 1.1.1.299, 1.1.1.37, 1.1.1.38
   H(+) + NADH(2-) + oxaloacetate <=> NAD(+) + (S)-malate  (intracellular)
   Genes: mdh or MetaCyc_MONOMERI0U_78

5. 3-Phospho-D-glycerate:NAD+ 2-oxidoreductase, EC 1.1.1.95
   H(+) + NADH(2-) + 3-phospho-hydroxypyruvate <=> 3-phospho-D-glycerate + NAD(+)  (intracellular)
   Genes: serA or MetaCyc_GI0U_2119_MONOMER

6. 2-Phospho-D-glycerate 2,3-phosphomutase, EC 5.4.2.1, 5.4.2.4
   3-phospho-D-glycerate <=> 2-phospho-D-glycerate  (intracellular)
   Genes: gpmI or MetaCyc_GI0U_234_MONOMER

7. 2-phospho-D-glycerate hydro-lyase (phosphoenolpyruvate-forming), EC 4.2.1.11
   H2O + phosphoenolpyruvate <=> 2-phospho-D-glycerate  (intracellular)
   Genes: eno or MetaCyc_GI0U_771_MONOMER

8. D-Glycerate:NAD+ 2-oxidoreductase, EC 1.1.1.26, 1.1.1.29, 1.1.1.79, 1.1.1.81
   H(+) + NADH(2-) + 3-hydroxypyruvate <=> D-glycerate + NAD(+)  (intracellular)
   Genes: IL_RS08030

9. S-(hydroxymethyl)glutathione dehydrogenase, EC 1.-.-.-, 1.1.1.284
   H(+) + NADH(2-) + S-formylglutathionate(1-) <=> S-(hydroxymethyl)glutathione(1-) + NAD(+)  (intracellular)
   Genes: IL_RS09100

10. S-(hydroxymethyl)glutathione synthase, EC 4.4.1.22
   formaldehyde + glutathione <=> S-(hydroxymethyl)glutathione(1-)  (intracellular)

11. methanol:NAD+ oxidoreductase, EC 1.1.1.244
   H(+) + NADH(2-) + formaldehyde <=> methanol + NAD(+)  (intracellular)
   Genes: katG or katG or IL_RS10535

12. Methanol:oxygen oxidereductase, EC 1.1.3.13
   hydrogen peroxide + formaldehyde <=> methanol + dioxygen  (intracellular)
   Genes: katG or katG or IL_RS10535

13. methanol:ferricytochrome-c oxidoreductase, EC 1.1.2.7
   2 H(+) + 2 ferrocytochrome c + formaldehyde <=> methanol + 2 ferricytochrome c  (intracellular)
   Genes: katG or katG or IL_RS10535

14. 3-Phosphoserine:2-oxoglutarate aminotransferase, EC 2.6.1.52
   2-oxoglutarate + O-phospho-L-serine <=> 3-phospho-hydroxypyruvate + L-glutamate  (intracellular)
   Genes: serC or MetaCyc_GI0U_1368_MONOMER

15. O-phospho-L-serine phosphohydrolase, EC 3.1.3.2, 3.1.3.26, 3.1.3.3, 3.1.3.8
   H2O + O-phospho-L-serine <=> L-serine + phosphate  (intracellular)
   Genes: serB or MetaCyc_GI0U_784_MONOMER or MetaCyc_GI0U_1886_MONOMER or MetaCyc_GI0U_2612_MONOMER

16. 5,10-Methylenetetrahydrofolate:glycine hydroxymethyltransferase, EC 2.1.2.1
   (6R)-5,10-methylenetetrahydrofolate + H2O + glycine <=> L-serine + (6S)-5,6,7,8-tetrahydrofolate  (intracellular)
   Genes: glyA or gcvT or MetaCyc_GI0U_1882_MONOMER or MetaCyc_GI0U_2554_MONOMER

17. 5,10-methylenetetrahydromethanopterin:glycine hydroxymethyltransferase, EC 2.1.2.-, 2.1.2.1
   H2O + glycine + 5,10-methylenetetrahydromethanopterin(3-) <=> L-serine + 5,6,7,8-tetrahydromethanopterin(3-)  (intracellular)
   Genes: glyA

18. L-Serine:glyoxylate aminotransferase, EC 2.6.1.45
   L-serine + glyoxylate <=> glycine + 3-hydroxypyruvate  (intracellular)
   Genes: glyA

19. S-Formylglutathione hydrolase, EC 3.1.2.12
   H2O + S-formylglutathionate(1-) <=> H(+) + formate + glutathione  (intracellular)
   Genes: fghA

20. phosphate:oxaloacetate carboxy-lyase (adding phosphate;phosphoenolpyruvate-forming), EC 4.1.1.31
   H(+) + oxaloacetate + phosphate <=> CO(2) + H2O + phosphoenolpyruvate  (intracellular)
   Genes: pckA

21. pyruvate:ferredoxin 2-oxidoreductase (CoA-acetylating), EC 1.2.7.-, 1.2.7.1
   H(+) + CO(2) + reduced ferredoxin + acetyl-CoA(4-) <=> CoA + oxidized ferredoxin + pyruvate  (intracellular)
   Genes: aceE or aceF or lpdA

22. ATP:pyruvate,water phosphotransferase, EC 2.7.9.2
   H2O + pyruvate + ATP <=> 2 H(+) + AMP + phosphoenolpyruvate + phosphate  (intracellular)
   Genes: ppsA or pyk or MetaCyc_GI0U_1325_MONOMER

23. ATP:acetate phosphotransferase, EC 2.7.2.1, 2.7.2.15
   acetyl phosphate(2-) + ADP <=> acetate + ATP  (intracellular)

24. Acetate:CoA ligase (AMP-forming), EC 6.2.1.1
   diphosphate(3-) + AMP + acetyl-CoA(4-) <=> CoA + acetate + ATP  (intracellular)
   Genes: acs or MetaCyc_GI0U_2021_MONOMER or MetaCyc_GI0U_879_MONOMER

25. acetyl-CoA:phosphate acetyltransferase, EC 2.3.1.8
   CoA + acetyl phosphate(2-) <=> acetyl-CoA(4-) + phosphate  (intracellular)

Subsystem: Methane metabolism